A KEGG organism pathway
Organism: Alteromonas sp. RW2A1 (Prokaryotes > Bacteria > other Gammaproteobacteria > Alteromonas)
Genes are placed on KEGG's reference pathway by orthology. The organism may not use every step.

Reactions
* L-Asparagine => L-Aspartate. L-Asparagine + H2O <=> L-Aspartate + Ammonia (R00485, EC 3.5.1.1). Catalysed by L-asparaginase: BM528_06155.
* 3-Cyano-L-alanine => gamma-Glutamyl-beta-cyanoalanine. 3-Cyano-L-alanine + L-Glutamate <=> gamma-Glutamyl-beta-cyanoalanine + H2O (R03970, EC 2.3.2.2). Catalysed by gamma-glutamyltranspeptidase / glutathione hydrolase: BM528_01975, BM528_02555, BM528_10415.
* 3-Aminopropiononitrile => gamma-Glutamyl-beta-aminopropiononitrile. 3-Aminopropiononitrile + L-Glutamate <=> gamma-Glutamyl-beta-aminopropiononitrile + H2O (R03971, EC 2.3.2.2). Catalysed by gamma-glutamyltranspeptidase / glutathione hydrolase: BM528_01975, BM528_02555, BM528_10415.
* Dhurrin => (S)-4-Hydroxymandelonitrile. Dhurrin + H2O <=> (S)-4-Hydroxymandelonitrile + beta-D-Glucose (R10035, EC 3.2.1.21). Catalysed by beta-glucosidase: BM528_16935; beta-glucosidase: BM528_16945.
* Glycine <=> L-Serine. 5,10-Methylenetetrahydrofolate + Glycine + H2O <=> Tetrahydrofolate + L-Serine (R00945, EC 2.1.2.1). Catalysed by glycine hydroxymethyltransferase: glyA (BM528_12260).
* Prunasin => Mandelonitrile. Prunasin + H2O <=> Mandelonitrile + D-Glucose (R02558, EC 3.2.1.21). Catalysed by beta-glucosidase: BM528_16935; beta-glucosidase: BM528_16945.
* Amygdalin => Prunasin. Prunasin + D-Glucose <=> Amygdalin + H2O (R02985, EC 3.2.1.21). Catalysed by beta-glucosidase: BM528_16935; beta-glucosidase: BM528_16945.
* Lotaustralin => (2R)-2-Hydroxy-2-methylbutanenitrile. Lotaustralin + H2O <=> (2R)-2-Hydroxy-2-methylbutanenitrile + beta-D-Glucose (R10039, EC 3.2.1.21). Catalysed by beta-glucosidase: BM528_16935; beta-glucosidase: BM528_16945.
* Linamarin => Acetone cyanohydrin. Linamarin + H2O <=> Acetone cyanohydrin + beta-D-Glucose (R10040, EC 3.2.1.21). Catalysed by beta-glucosidase: BM528_16935; beta-glucosidase: BM528_16945.

The pathway described above: Cyanoamino acid metabolism - Alteromonas sp. RW2A1
KEGG pathway altr00460
Class: Metabolism > Metabolism of other amino acids
